One subsystem of iMF721 4 April 2014 (combogenomics/PhTAC125_metabolic_reconstruction), a genome-scale metabolic model of an organism or community that the file does not name: 10 reactions and 8 genes.
The model file names no subsystems; reactions are grouped by the subsystem or pathway that their identifiers have in BiGG, VMH, KEGG or MetaCyc, so a group may be only a fragment of its pathway.

1. 5-methyltetrahydrofolate:NAD+ oxidoreductase, EC 1.5.1.20
   NAD + 5-Methyltetrahydrofolate <=> NADH + H+ + 5-10-Methylenetetrahydrofolate  (cytosol)
   Genes: AUTOCOMPLETION

2. 5,10-methylenetetrahydrofolate:NADP+ oxidoreductase, EC 1.5.1.5
   NADP + 5-10-Methylenetetrahydrofolate <=> NADPH + 5-10-Methenyltetrahydrofolate  (cytosol)
   Genes: PSHAa2064

3. 5,10-Methenyltetrahydrofolate 5-hydrolase(decyclizing), EC 6.3.4.3
   H2O + 5-10-Methenyltetrahydrofolate <=> H+ + 10-Formyltetrahydrofolate  (cytosol)
   Genes: PSHAa2064

4. 10-Formyltetrahydrofolate:L-methionyl-tRNA N-formyltransferase, EC 2.1.2.9
   10-Formyltetrahydrofolate + L-Methionyl-tRNA <=> H+ + Tetrahydrofolate + N-Formylmethionyl-tRNA  (cytosol)
   Genes: PSHAa0022

5. 5,6,7,8-Tetrahydrofolate:NADP+ oxidoreductase, EC 1.5.1.3
   NADP + Tetrahydrofolate <=> NADPH + H+ + Dihydrofolate  (cytosol)
   Genes: (PSHAa2653) or (PSHAa0074)

6. Dihydrofolate:NADP+ oxidoreductase, EC 1.5.1.3
   NADP + Dihydrofolate <=> NADPH + H+ + Folate  (cytosol)
   Genes: (PSHAa2653) or (PSHAa0074)

7. (2) H+ + Tetrahydrofolate + N-Formyl-GAR => H2O + 5-10-Methenyltetrahydrofolate + GAR, EC 2.1.2.2
   2 H+ + Tetrahydrofolate + N-Formyl-GAR <=> H2O + 5-10-Methenyltetrahydrofolate + GAR  (cytosol)
   Genes: GapFill

8. S-Aminomethyldihydrolipoylprotein:(6S)-tetrahydrofolate, EC 2.1.2.10
   H2O + 5-10-Methenyltetrahydrofolate <=> H+ + 5-Formyltetrahydrofolate  (cytosol)
   Genes: PSHAa2475

9. 5-Formyltetrahydrofolate cyclo-ligase (ADP-forming), EC 6.3.3.2
   ATP + 5-Formyltetrahydrofolate => ADP + Phosphate + 5-10-Methenyltetrahydrofolate  (cytosol)
   Genes: PSHAa0668

10. 5-methyltetrahydrofolate:NADP+ oxidoreductase, EC 1.5.1.20
   NADP + 5-Methyltetrahydrofolate <=> NADPH + 5-10-Methylenetetrahydrofolate + H+  (cytosol)
   Genes: GapFill

Subsystem: One carbon pool by folate